# Metabolic pathways - Bacteroides hominis Tbg-22 (part 1 of 2)
KEGG pathway bhom01100
Organism: Bacteroides hominis Tbg-22
Genes are placed on KEGG's reference pathway by orthology. The organism may not use every step.
Only part of this genome's gene assignments is listed here.
Class: Pathway map

[Histidine biosynthesis, PRPP => histidine (module M00026, complete in this genome)]
Step 1: 5-Phospho-alpha-D-ribose 1-diphosphate <=> 1-(5-Phospho-D-ribosyl)-ATP. Reaction R01071.
Step 2: 1-(5-Phospho-D-ribosyl)-ATP <=> Phosphoribosyl-AMP. Reaction R04035.
Step 3: Phosphoribosyl-AMP <=> 5-(5-Phospho-D-ribosylaminoformimino)-1-(5-phosphoribosyl)-imidazole-4-carboxamide. Reaction R04037.
Step 4: 5-(5-Phospho-D-ribosylaminoformimino)-1-(5-phosphoribosyl)-imidazole-4-carboxamide <=> N-(5'-Phospho-D-1'-ribulosylformimino)-5-amino-1-(5''-phospho-D-ribosyl)-4-imidazolecarboxamide. Reaction R04640.
Step 5: N-(5'-Phospho-D-1'-ribulosylformimino)-5-amino-1-(5''-phospho-D-ribosyl)-4-imidazolecarboxamide <=> D-erythro-1-(Imidazol-4-yl)glycerol 3-phosphate. Reaction R04558.
Step 6: D-erythro-1-(Imidazol-4-yl)glycerol 3-phosphate <=> 3-(Imidazol-4-yl)-2-oxopropyl phosphate. D-erythro-1-(Imidazol-4-yl)glycerol 3-phosphate <=> 3-(Imidazol-4-yl)-2-oxopropyl phosphate + H2O (R03457, EC 4.2.1.19). Catalysed by imidazoleglycerol-phosphate dehydratase / histidinol-phosphatase: hisB (OXB14_016945).
Step 7: 3-(Imidazol-4-yl)-2-oxopropyl phosphate <=> L-Histidinol phosphate. L-Histidinol phosphate + 2-Oxoglutarate <=> 3-(Imidazol-4-yl)-2-oxopropyl phosphate + L-Glutamate (R03243, EC 2.6.1.9). Catalysed by histidinol-phosphate aminotransferase: hisC (OXB14_016950).
Step 8: L-Histidinol phosphate <=> L-Histidinol. L-Histidinol phosphate + H2O <=> L-Histidinol + Orthophosphate (R03013, EC 3.1.3.15). Catalysed by imidazoleglycerol-phosphate dehydratase / histidinol-phosphatase: hisB.
Step 9: L-Histidinol <=> L-Histidinal. L-Histidinol + NAD+ <=> L-Histidinal + NADH + H+ (R03012, EC 1.1.1.23). Catalysed by histidinol dehydrogenase: hisD (OXB14_016955).
Step 10: L-Histidinal <=> L-Histidine. L-Histidinal + H2O + NAD+ <=> L-Histidine + NADH + H+ (R01163, EC 1.1.1.23). Catalysed by histidinol dehydrogenase: hisD.

[Lysine biosynthesis, DAP aminotransferase pathway, aspartate => lysine (module M00527, complete in this genome)]
Step 1: L-Aspartate <=> 4-Phospho-L-aspartate. ATP + L-Aspartate <=> ADP + 4-Phospho-L-aspartate (R00480, EC 2.7.2.4). Catalysed by bifunctional aspartokinase / homoserine dehydrogenase 1: thrA (OXB14_006170).
Step 2: 4-Phospho-L-aspartate <=> L-Aspartate 4-semialdehyde. Reaction R02291.
Step 3: L-Aspartate 4-semialdehyde <=> (2S,4S)-4-Hydroxy-2,3,4,5-tetrahydrodipicolinate. Reaction R10147.
Step 4: (2S,4S)-4-Hydroxy-2,3,4,5-tetrahydrodipicolinate <=> 2,3,4,5-Tetrahydrodipicolinate. 2,3,4,5-Tetrahydrodipicolinate + NAD+ + H2O <=> (2S,4S)-4-Hydroxy-2,3,4,5-tetrahydrodipicolinate + NADH + H+ (R04198, EC 1.17.1.8). Catalysed by 4-hydroxy-tetrahydrodipicolinate reductase: dapB (OXB14_004235). Alternatively: 2,3,4,5-Tetrahydrodipicolinate + NADP+ + H2O <=> (2S,4S)-4-Hydroxy-2,3,4,5-tetrahydrodipicolinate + NADPH + H+ (R04199, EC 1.17.1.8). Catalysed by 4-hydroxy-tetrahydrodipicolinate reductase: dapB.
Step 5: 2,3,4,5-Tetrahydrodipicolinate <=> LL-2,6-Diaminoheptanedioate. Reaction R07613.
Step 6: LL-2,6-Diaminoheptanedioate <=> meso-2,6-Diaminoheptanedioate (R02735, EC 5.1.1.7). Catalysed by diaminopimelate epimerase: dapF (OXB14_015125).
Step 7: meso-2,6-Diaminoheptanedioate <=> L-Lysine. Reaction R00451.

[Citrate cycle, second carbon oxidation, 2-oxoglutarate => oxaloacetate (module M00011, complete in this genome)]
Step 1: 2-Oxoglutarate + Enzyme N6-(lipoyl)lysine => [Dihydrolipoyllysine-residue succinyltransferase] S-succinyldihydrolipoyllysine. Reaction R00621 then R03316 or R01700.
Step 2: [Dihydrolipoyllysine-residue succinyltransferase] S-succinyldihydrolipoyllysine => Succinyl-CoA + Enzyme N6-(dihydrolipoyl)lysine. Reaction R02570.
Step 3: Enzyme N6-(dihydrolipoyl)lysine <=> Enzyme N6-(lipoyl)lysine. Enzyme N6-(dihydrolipoyl)lysine + NAD+ <=> Enzyme N6-(lipoyl)lysine + NADH + H+ (R07618, EC 1.8.1.4). Catalysed by dihydrolipoyl dehydrogenase: lpdA (OXB14_003735), lpdA (OXB14_010260).
Alternative to steps 1-2: 2-Oxoglutarate <=> Succinyl-CoA. 2 Reduced ferredoxin + Succinyl-CoA + CO2 + 2 H+ <=> 2 Oxidized ferredoxin + 2-Oxoglutarate + CoA (R01197, EC 1.2.7.11, 1.2.7.3). Catalysed by 2-oxoglutarate/2-oxoacid ferredoxin oxidoreductase subunit beta: OXB14_010355.
Step 4: Succinyl-CoA <=> Succinate. ATP + Succinate + CoA <=> ADP + Orthophosphate + Succinyl-CoA (R00405, EC 6.2.1.5). Catalysed by succinyl-CoA synthetase alpha subunit: sucD (OXB14_013625); succinyl-CoA synthetase beta subunit: sucC (OXB14_013630).
Step 5: Succinate <=> Fumarate. Quinone + Succinate <=> Hydroquinone + Fumarate (R02164, EC 1.3.5.1). Catalysed by succinate dehydrogenase cytochrome b subunit: OXB14_003235.
Step 6: Fumarate <=> (S)-Malate. Reaction R01082.
Step 7: (S)-Malate <=> Oxaloacetate. Reaction R00342 or R00361.

[Pyruvate oxidation, pyruvate => acetyl-CoA (module M00307, complete in this genome)]
Step 1: Pyruvate + Thiamin diphosphate => 2-(alpha-Hydroxyethyl)thiamine diphosphate. Pyruvate + Thiamin diphosphate <=> 2-(alpha-Hydroxyethyl)thiamine diphosphate + CO2 (R00014, EC 2.2.1.6). Catalysed by acetolactate synthase I/III small subunit: ilvN (OXB14_020275).
Step 2: 2-(alpha-Hydroxyethyl)thiamine diphosphate + Enzyme N6-(lipoyl)lysine => [Dihydrolipoyllysine-residue acetyltransferase] S-acetyldihydrolipoyllysine + Thiamin diphosphate. Reaction R03270.
Step 3: [Dihydrolipoyllysine-residue acetyltransferase] S-acetyldihydrolipoyllysine => Acetyl-CoA + Enzyme N6-(dihydrolipoyl)lysine. Reaction R02569.
Alternative to steps 1-3: Pyruvate <=> Acetyl-CoA. Pyruvate + CoA + NAD+ <=> Acetyl-CoA + CO2 + NADH + H+ (R00209, EC 1.2.1.104). Catalysed by dihydrolipoyl dehydrogenase: lpdA. Alternatively: 2 Reduced ferredoxin + Acetyl-CoA + CO2 + 2 H+ <=> 2 Oxidized ferredoxin + Pyruvate + CoA (R01196, EC 1.2.7.1, 1.2.7.11). Catalysed by 2-oxoglutarate/2-oxoacid ferredoxin oxidoreductase subunit beta: OXB14_010355; pyruvate-ferredoxin/flavodoxin oxidoreductase: nifJ (OXB14_017805). Alternatively: Pyruvate + CoA + Oxidized flavodoxin <=> Acetyl-CoA + CO2 + Reduced flavodoxin (R10866, EC 1.2.8.1). Catalysed by pyruvate-ferredoxin/flavodoxin oxidoreductase: nifJ.
Step 4: Enzyme N6-(dihydrolipoyl)lysine <=> Enzyme N6-(lipoyl)lysine. Reaction R07618 (lpdA), as in step 3 of module M00011.

[Citrate cycle, first carbon oxidation, oxaloacetate => 2-oxoglutarate (module M00010, complete in this genome)]
Step 1: Oxaloacetate + Acetyl-CoA <=> Citrate. Reaction R00351.
Step 2: Citrate <=> Isocitrate. Reaction R01325 then R01900 or R01324.
Step 3: Isocitrate <=> 2-Oxoglutarate. Isocitrate + NADP+ <=> Oxalosuccinate + NADPH + H+ (R01899, EC 1.1.1.42). Catalysed by isocitrate dehydrogenase: icd (OXB14_020240). Then: Oxalosuccinate <=> 2-Oxoglutarate + CO2 (R00268, EC 1.1.1.42). Catalysed by isocitrate dehydrogenase: icd. Alternatively: Isocitrate + NADP+ <=> 2-Oxoglutarate + CO2 + NADPH + H+ (R00267, EC 1.1.1.42). Catalysed by isocitrate dehydrogenase: icd.

[GDP-L-Fuc biosynthesis, L-Fuc => GDP-L-Fuc (module M01001, complete in this genome)]
Step 1: L-Fucose <=> L-Fucose 1-phosphate. ATP + L-Fucose <=> ADP + L-Fucose 1-phosphate (R03161, EC 2.7.1.52). Catalysed by fucokinase / fucose-1-phosphate guanylyltransferase: OXB14_014810.
Step 2: L-Fucose 1-phosphate <=> GDP-L-fucose. GTP + L-Fucose 1-phosphate <=> Diphosphate + GDP-L-fucose (R01951, EC 2.7.7.30). Catalysed by fucokinase / fucose-1-phosphate guanylyltransferase: OXB14_014810.

[Pentose phosphate pathway, oxidative phase, glucose-6P => ribulose-5P (module M00006, partly present)]
Step 1: beta-D-Glucose 6-phosphate <=> D-Glucono-1,5-lactone 6-phosphate. beta-D-Glucose 6-phosphate + NADP+ <=> D-Glucono-1,5-lactone 6-phosphate + NADPH + H+ (R02736, EC 1.1.1.363, 1.1.1.49). Catalysed by glucose-6-phosphate 1-dehydrogenase: zwf (OXB14_011360). Alternatively: beta-D-Glucose 6-phosphate + NAD+ <=> D-Glucono-1,5-lactone 6-phosphate + NADH + H+ (R10907, EC 1.1.1.363). Catalysed by glucose-6-phosphate 1-dehydrogenase: zwf.
Step 2: D-Glucono-1,5-lactone 6-phosphate <=> 6-Phospho-D-gluconate. Reaction R02035.
Step 3: 6-Phospho-D-gluconate <=> D-Ribulose 5-phosphate. 6-Phospho-D-gluconate + NADP+ <=> D-Ribulose 5-phosphate + CO2 + NADPH + H+ (R01528, EC 1.1.1.44). Catalysed by 6-phosphogluconate dehydrogenase: gnd (OXB14_011355). Alternatively: 6-Phospho-D-gluconate + NAD+ <=> D-Ribulose 5-phosphate + CO2 + NADH + H+ (R10221, EC 1.1.1.343). Catalysed by 6-phosphogluconate dehydrogenase: gnd.

[Glycine cleavage system (module M00621, partly present)]
Step 1: Glycine + Lipoylprotein <=> [Protein]-S8-aminomethyldihydrolipoyllysine + CO2. Reaction R03425.
Step 2: [Protein]-S8-aminomethyldihydrolipoyllysine + Tetrahydrofolate <=> Dihydrolipoylprotein + 5,10-Methylenetetrahydrofolate + Ammonia (R04125, EC 2.1.2.10). Catalysed by glycine cleavage system T protein (aminomethyltransferase): gcvT (OXB14_008995).
Step 3: Dihydrolipoylprotein <=> Lipoylprotein. Dihydrolipoylprotein + NAD+ <=> Lipoylprotein + NADH + H+ (R03815, EC 1.8.1.4). Catalysed by dihydrolipoyl dehydrogenase: lpdA.
Step 4: From the substrate of step 2: Glycine + Tetrahydrofolate <=> Ammonia + 5,10-Methylenetetrahydrofolate. Glycine + Tetrahydrofolate + NAD+ <=> 5,10-Methylenetetrahydrofolate + Ammonia + CO2 + NADH + H+ (R01221, EC 1.4.1.27). Catalysed by dihydrolipoyl dehydrogenase: lpdA; glycine cleavage system T protein (aminomethyltransferase): gcvT.

[Serine biosynthesis, glycerate-3P => serine (module M00020, partly present)]
Step 1: 3-Phospho-D-glycerate <=> 3-Phosphonooxypyruvate. Reaction R01513.
Step 2: 3-Phosphonooxypyruvate <=> O-Phospho-L-serine. O-Phospho-L-serine + 2-Oxoglutarate <=> 3-Phosphonooxypyruvate + L-Glutamate (R04173, EC 2.6.1.52). Catalysed by phosphoserine aminotransferase: serC (OXB14_012065).
Step 3: O-Phospho-L-serine <=> L-Serine. O-Phospho-L-serine + H2O <=> L-Serine + Orthophosphate (R00582, EC 3.1.3.3). Catalysed by phosphoserine phosphatase: serB (OXB14_013830).

[Methionine degradation (module M00035, partly present)]
Step 1: L-Methionine <=> S-Adenosyl-L-methionine. Orthophosphate + Diphosphate + S-Adenosyl-L-methionine <=> ATP + L-Methionine + H2O (R00177, EC 2.5.1.6). Catalysed by S-adenosylmethionine synthetase: metK (OXB14_003885).
Step 2: S-Adenosyl-L-methionine <=> S-Adenosyl-L-homocysteine. Reaction R04858.
Step 3: S-Adenosyl-L-homocysteine <=> L-Homocysteine. S-Adenosyl-L-homocysteine + H2O <=> Adenosine + L-Homocysteine (R00192, EC 3.13.2.1). Catalysed by adenosylhomocysteinase: ahcY (OXB14_002770).
Step 4: L-Serine + L-Homocysteine <=> L-Cystathionine. Reaction R01290.

[Further reactions]
Acetyl-[acyl-carrier protein] + Malonyl-[acyl-carrier protein] <=> Acetoacetyl-[acp]. Acetyl-[acyl-carrier protein] + Malonyl-[acyl-carrier protein] <=> Acetoacetyl-[acp] + CO2 + Acyl-carrier protein (R04355, EC 2.3.1.179). Catalysed by 3-oxoacyl-[acyl-carrier-protein] synthase II: fabF (OXB14_004380).
Butyryl-[acp] + Malonyl-[acyl-carrier protein] <=> 3-Oxohexanoyl-[acp]. Butyryl-[acp] + Malonyl-[acyl-carrier protein] <=> 3-Oxohexanoyl-[acp] + CO2 + Acyl-carrier protein (R04952, EC 2.3.1.179). Catalysed by 3-oxoacyl-[acyl-carrier-protein] synthase II: fabF.
Hexanoyl-[acp] + Malonyl-[acyl-carrier protein] <=> 3-Oxooctanoyl-[acp]. Hexanoyl-[acp] + Malonyl-[acyl-carrier protein] <=> 3-Oxooctanoyl-[acp] + CO2 + Acyl-carrier protein (R04957, EC 2.3.1.179). Catalysed by 3-oxoacyl-[acyl-carrier-protein] synthase II: fabF.
Octanoyl-[acp] + Malonyl-[acyl-carrier protein] <=> 3-Oxodecanoyl-[acp]. Octanoyl-[acp] + Malonyl-[acyl-carrier protein] <=> 3-Oxodecanoyl-[acp] + CO2 + Acyl-carrier protein (R04960, EC 2.3.1.179). Catalysed by 3-oxoacyl-[acyl-carrier-protein] synthase II: fabF.
Decanoyl-[acp] + Malonyl-[acyl-carrier protein] <=> 3-Oxododecanoyl-[acp]. Decanoyl-[acp] + Malonyl-[acyl-carrier protein] <=> 3-Oxododecanoyl-[acp] + CO2 + Acyl-carrier protein (R04963, EC 2.3.1.179). Catalysed by 3-oxoacyl-[acyl-carrier-protein] synthase II: fabF.
Dodecanoyl-[acyl-carrier protein] + Malonyl-[acyl-carrier protein] <=> 3-Oxotetradecanoyl-[acp]. Dodecanoyl-[acyl-carrier protein] + Malonyl-[acyl-carrier protein] <=> 3-Oxotetradecanoyl-[acp] + CO2 + Acyl-carrier protein (R04726, EC 2.3.1.179). Catalysed by 3-oxoacyl-[acyl-carrier-protein] synthase II: fabF.
Tetradecanoyl-[acp] + Malonyl-[acyl-carrier protein] <=> 3-Oxohexadecanoyl-[acp]. Tetradecanoyl-[acp] + Malonyl-[acyl-carrier protein] <=> 3-Oxohexadecanoyl-[acp] + CO2 + Acyl-carrier protein (R04968, EC 2.3.1.179). Catalysed by 3-oxoacyl-[acyl-carrier-protein] synthase II: fabF.
Acetyl-CoA <=> Malonyl-CoA. ATP + Acetyl-CoA + HCO3- <=> ADP + Orthophosphate + Malonyl-CoA (R00742, EC 6.4.1.2). Catalysed by acetyl-CoA carboxylase, biotin carboxylase subunit: accC (OXB14_010215).
(R)-Methylmalonyl-CoA <=> Succinyl-CoA (R00833, EC 5.4.99.2). Catalysed by methylmalonyl-CoA mutase: scpA (OXB14_020470), mutA (OXB14_020475).
Pyruvate <=> Phosphoenolpyruvate. ATP + Pyruvate + Orthophosphate <=> AMP + Phosphoenolpyruvate + Diphosphate (R00206, EC 2.7.9.1). Catalysed by pyruvate, orthophosphate dikinase: ppdK (OXB14_014625).
2-Oxoglutarate <=> L-Glutamate. L-Glutamate + NADP+ + H2O <=> 2-Oxoglutarate + Ammonia + NADPH + H+ (R00248, EC 1.4.1.13). Catalysed by glutamate synthase (NADPH) large chain: gltB (OXB14_015090).
3-Phospho-D-glyceroyl phosphate <=> D-Glyceraldehyde 3-phosphate. D-Glyceraldehyde 3-phosphate + Orthophosphate + NAD+ <=> 3-Phospho-D-glyceroyl phosphate + NADH + H+ (R01061, EC 1.2.1.12). Catalysed by glyceraldehyde 3-phosphate dehydrogenase (phosphorylating): gap (OXB14_007770).
D-Glyceraldehyde 3-phosphate <=> Glycerone phosphate (R01015, EC 5.3.1.1). Catalysed by triosephosphate isomerase (TIM): tpiA (OXB14_000575).
D-Ribose 5-phosphate <=> D-Ribulose 5-phosphate (R01056, EC 5.3.1.6). Catalysed by ribose 5-phosphate isomerase A: rpiA (OXB14_019910).
7,8-Dihydroneopterin <=> 6-(Hydroxymethyl)-7,8-dihydropterin. 7,8-Dihydroneopterin <=> Glycolaldehyde + 6-(Hydroxymethyl)-7,8-dihydropterin (R03504, EC 4.1.2.25). Catalysed by 7,8-dihydroneopterin aldolase/epimerase/oxygenase: folB (OXB14_000030).
6-(Hydroxymethyl)-7,8-dihydropterin <=> 6-Hydroxymethyl-7,8-dihydropterin diphosphate. ATP + 6-(Hydroxymethyl)-7,8-dihydropterin <=> AMP + 6-Hydroxymethyl-7,8-dihydropterin diphosphate (R03503, EC 2.7.6.3). Catalysed by 2-amino-4-hydroxy-6-hydroxymethyldihydropteridine diphosphokinase: folK (OXB14_003875).
6-(Hydroxymethyl)-7,8-dihydropterin <=> Dihydropteroate. 6-(Hydroxymethyl)-7,8-dihydropterin + 4-Aminobenzoate <=> Dihydropteroate + H2O (R03066, EC 2.5.1.15). Catalysed by dihydropteroate synthase: folP (OXB14_005405).
6-Hydroxymethyl-7,8-dihydropterin diphosphate <=> Dihydropteroate. 6-Hydroxymethyl-7,8-dihydropterin diphosphate + 4-Aminobenzoate <=> Diphosphate + Dihydropteroate (R03067, EC 2.5.1.15). Catalysed by dihydropteroate synthase: folP.
Cobalt-sirohydrochlorin <=> Cobalt-factor III. Cobalt-sirohydrochlorin + S-Adenosyl-L-methionine <=> Cobalt-factor III + S-Adenosyl-L-homocysteine (R05808, EC 2.1.1.151). Catalysed by precorrin-2/cobalt-factor-2 C20-methyltransferase: OXB14_012835.
5'-Phosphoribosyl-N-formylglycinamide <=> 2-(Formamido)-N1-(5'-phosphoribosyl)acetamidine. ATP + 5'-Phosphoribosyl-N-formylglycinamide + L-Glutamine + H2O <=> ADP + Orthophosphate + 2-(Formamido)-N1-(5'-phosphoribosyl)acetamidine + L-Glutamate (R04463, EC 6.3.5.3). Catalysed by phosphoribosylformylglycinamidine synthase: purL (OXB14_017735).
Pyruvate <=> (S)-2-Acetolactate. (S)-2-Acetolactate + CO2 <=> 2 Pyruvate (R00226, EC 2.2.1.6). Catalysed by acetolactate synthase I/III small subunit: ilvN.
2-Oxobutanoate <=> (S)-2-Aceto-2-hydroxybutanoate. Pyruvate + 2-Oxobutanoate <=> (S)-2-Aceto-2-hydroxybutanoate + CO2 (R08648, EC 2.2.1.6). Catalysed by acetolactate synthase I/III small subunit: ilvN.
D-Fructose 6-phosphate <=> D-Fructose 1,6-bisphosphate. ATP + D-Fructose 6-phosphate <=> ADP + D-Fructose 1,6-bisphosphate (R00756, EC 2.7.1.11). Catalysed by 6-phosphofructokinase 1: pfkA (OXB14_020215).
Phosphoenolpyruvate <=> Pyruvate. ATP + Pyruvate <=> ADP + Phosphoenolpyruvate (R00200, EC 2.7.1.40). Catalysed by pyruvate kinase: pyk (OXB14_002820).
Precorrin 2 <=> Precorrin 3A. S-Adenosyl-L-methionine + Precorrin 2 <=> S-Adenosyl-L-homocysteine + Precorrin 3A + H+ (R03948, EC 2.1.1.130). Catalysed by precorrin-2/cobalt-factor-2 C20-methyltransferase: OXB14_012835.
UDP-N-acetyl-alpha-D-glucosamine <=> UDP-3-O-(3-hydroxytetradecanoyl)-N-acetylglucosamine. (3R)-3-Hydroxytetradecanoyl-[acyl-carrier protein] + UDP-N-acetyl-alpha-D-glucosamine <=> Acyl-carrier protein + UDP-3-O-(3-hydroxytetradecanoyl)-N-acetylglucosamine (R04567, EC 2.3.1.129). Catalysed by UDP-N-acetylglucosamine acyltransferase: lpxA (OXB14_007485).
UDP-2,3-bis(3-hydroxytetradecanoyl)glucosamine + Lipid X <=> Lipid A disaccharide. UDP-2,3-bis(3-hydroxytetradecanoyl)glucosamine + Lipid X <=> UDP + Lipid A disaccharide (R04606, EC 2.4.1.182). Catalysed by lipid-A-disaccharide synthase: lpxB (OXB14_006895).
L-Glutamate <=> L-Glutamyl-tRNA(Glu). tRNA(Glu) + L-Glutamate + ATP <=> L-Glutamyl-tRNA(Glu) + Diphosphate + AMP (R05578, EC 6.1.1.17). Catalysed by glutamyl-tRNA synthetase: gltX (OXB14_001905).
Malonyl-[acp] methyl ester <=> 3-Ketoglutaryl-[acp] methyl ester. Malonyl-[acp] methyl ester + Malonyl-[acyl-carrier protein] <=> 3-Ketoglutaryl-[acp] methyl ester + CO2 + Acyl-carrier protein (R10115, EC 2.3.1.179). Catalysed by 3-oxoacyl-[acyl-carrier-protein] synthase II: fabF.
Glutaryl-[acp] methyl ester <=> 3-Ketopimeloyl-[acp] methyl ester. Glutaryl-[acp] methyl ester + Malonyl-[acyl-carrier protein] <=> 3-Ketopimeloyl-[acp] methyl ester + CO2 + Acyl-carrier protein (R10119, EC 2.3.1.179). Catalysed by 3-oxoacyl-[acyl-carrier-protein] synthase II: fabF.
L-Tyrosine <=> Iminoglycine. L-Tyrosine + S-Adenosyl-L-methionine + Reduced acceptor <=> Iminoglycine + 4-Cresol + 5'-Deoxyadenosine + L-Methionine + Acceptor (R10246, EC 4.1.99.19). Catalysed by 2-iminoacetate synthase: hydG (OXB14_000265), thiH (OXB14_014600).
Thiamin monophosphate <=> Thiamin diphosphate. ATP + Thiamin monophosphate <=> ADP + Thiamin diphosphate (R00617, EC 2.7.4.16). Catalysed by thiamine-monophosphate kinase: thiL (OXB14_018395).
L-Aspartate 4-semialdehyde <=> L-Homoserine. L-Homoserine + NAD+ <=> L-Aspartate 4-semialdehyde + NADH + H+ (R01773, EC 1.1.1.3). Catalysed by bifunctional aspartokinase / homoserine dehydrogenase 1: thrA.
L-Aspartate 4-semialdehyde <=> L-Homoserine. L-Homoserine + NADP+ <=> L-Aspartate 4-semialdehyde + NADPH + H+ (R01775, EC 1.1.1.3). Catalysed by bifunctional aspartokinase / homoserine dehydrogenase 1: thrA.
Adenosyl cobinamide <=> Adenosyl cobinamide phosphate. Adenosyl cobinamide + ATP <=> Adenosyl cobinamide phosphate + ADP (R05221, EC 2.7.1.156). Catalysed by adenosylcobinamide kinase / adenosylcobinamide-phosphate guanylyltransferase: cobU (OXB14_014270).
Adenosyl cobinamide <=> Adenosyl cobinamide phosphate. Adenosyl cobinamide + GTP <=> Adenosyl cobinamide phosphate + GDP (R06558, EC 2.7.1.156). Catalysed by adenosylcobinamide kinase / adenosylcobinamide-phosphate guanylyltransferase: cobU.
Adenosyl cobinamide phosphate <=> Adenosine-GDP-cobinamide. Adenosyl cobinamide phosphate + GTP <=> Adenosine-GDP-cobinamide + Diphosphate (R05222, EC 2.7.7.62). Catalysed by adenosylcobinamide kinase / adenosylcobinamide-phosphate guanylyltransferase: cobU.
N1-(5-Phospho-alpha-D-ribosyl)-5,6-dimethylbenzimidazole <=> alpha-Ribazole. N1-(5-Phospho-alpha-D-ribosyl)-5,6-dimethylbenzimidazole + H2O <=> alpha-Ribazole + Orthophosphate (R04594, EC 3.1.3.73). Catalysed by alpha-ribazole phosphatase: cobC (OXB14_014285).
Phenylacetic acid <=> Phenylacetyl-CoA. ATP + Phenylacetic acid + CoA <=> AMP + Diphosphate + Phenylacetyl-CoA (R02539, EC 6.2.1.30). Catalysed by phenylacetate-CoA ligase: OXB14_014985.
Nicotinate D-ribonucleotide <=> Deamino-NAD+. ATP + Nicotinate D-ribonucleotide <=> Diphosphate + Deamino-NAD+ (R03005, EC 2.7.7.18). Catalysed by nicotinate-nucleotide adenylyltransferase: nadD (OXB14_020030).
N-Acetyl-L-glutamate <=> N-Acetyl-L-glutamate 5-phosphate. ATP + N-Acetyl-L-glutamate <=> ADP + N-Acetyl-L-glutamate 5-phosphate (R02649, EC 2.7.2.8). Catalysed by acetylglutamate kinase: argB (OXB14_004485).
N-Acetyl-L-glutamate 5-phosphate <=> N-Acetyl-L-glutamate 5-semialdehyde. N-Acetyl-L-glutamate 5-semialdehyde + Orthophosphate + NADP+ <=> N-Acetyl-L-glutamate 5-phosphate + NADPH + H+ (R03443, EC 1.2.1.38). Catalysed by N-acetyl-gamma-glutamyl-phosphate reductase: argC (OXB14_005815).
N-(L-Arginino)succinate <=> L-Arginine + Fumarate. N-(L-Arginino)succinate <=> Fumarate + L-Arginine (R01086, EC 4.3.2.1). Catalysed by argininosuccinate lyase: argH (OXB14_005700).
Pantetheine 4'-phosphate <=> Dephospho-CoA. ATP + Pantetheine 4'-phosphate <=> Diphosphate + Dephospho-CoA (R03035, EC 2.7.7.3). Catalysed by pantetheine-phosphate adenylyltransferase: coaD (OXB14_003210).
7-Carboxy-7-carbaguanine <=> 7-Cyano-7-carbaguanine. 2 ATP + Ammonia + 7-Carboxy-7-carbaguanine <=> 2 AMP + 2 Diphosphate + 7-Cyano-7-carbaguanine (R09978, EC 6.3.4.20). Catalysed by 7-cyano-7-deazaguanine synthase: queC (OXB14_009575).
2-Dehydro-3-deoxy-D-arabino-heptonate 7-phosphate <=> 3-Dehydroquinate. 2-Dehydro-3-deoxy-D-arabino-heptonate 7-phosphate <=> 3-Dehydroquinate + Orthophosphate (R03083, EC 4.2.3.4). Catalysed by 3-dehydroquinate synthase: aroB (OXB14_006755).
